Clostridium acetobutylicum ATCC 824 SEED model (ModelSEED/ProjectNotebooks): Purine conversions
Organism: Clostridium acetobutylicum ATCC 824
25 reactions and 15 genes.

1. 2'-Deoxyguanosine 5'-monophosphate phosphohydrolase (rxn01445), EC 3.1.3.5
   H2O + dGMP => Phosphate + H+ + Deoxyguanosine  (cytosol)
   Genes: peg.2113 or peg.522

2. ATP:AMP phosphotransferase (rxn01127), EC 2.7.4.3
   ATP + dAMP <=> ADP + dADP  (cytosol)
   Genes: peg.3240

3. 2'-Deoxyadenosine 5'-monophosphate phosphohydrolase (rxn01507), EC 3.1.3.5
   H2O + dAMP => Phosphate + H+ + Deoxyadenosine  (cytosol)
   Genes: peg.2113 or peg.522

4. Deoxyadenosine aminohydrolase (rxn01858), EC 3.5.4.4
   H2O + H+ + Deoxyadenosine => NH3 + Deoxyinosine  (cytosol)
   Genes: peg.3135

5. Deoxyinosine:orthophosphate ribosyltransferase (rxn01985), EC 2.4.2.1
   Phosphate + H+ + Deoxyinosine <=> HYXN + deoxyribose-1-phosphate  (cytosol)
   Genes: peg.2212

6. inosine:orthophosphate ribosyltransferase (rxn01358), EC 2.4.2.1
   Phosphate + H+ + Inosine <=> HYXN + Ribose 1-phosphate  (cytosol)
   Genes: peg.2212

7. IMP:pyrophosphate phosphoribosyltransferase (rxn00836), EC 2.4.2.8
   PRPP + HYXN => PPi + IMP  (cytosol)
   Genes: peg.3328

8. IMP:L-aspartate ligase (GDP-forming) (rxn00838), EC 6.3.4.4
   GTP + L-Aspartate + IMP => Phosphate + GDP + 2 H+ + Adenylosuccinate  (cytosol)
   Genes: peg.3705

9. N6-(1,2-Dicarboxyethyl)AMP AMP-lyase (rxn00800), EC 4.3.2.2
   Adenylosuccinate <=> AMP + Fumarate  (cytosol)
   Genes: peg.1975

10. IMP:NAD+ oxidoreductase (rxn00834), EC 1.1.1.205
   H2O + NAD + IMP <=> NADH + H+ + XMP  (cytosol)
   Genes: peg.2836 or peg.3784

11. Xanthosine-5'-phosphate:L-glutamine amido-ligase (AMP-forming) (rxn00917), EC 6.3.5.2
   H2O + ATP + L-Glutamine + XMP => PPi + AMP + L-Glutamate + H+ + GMP  (cytosol)
   Genes: peg.2835

12. Guanosine 5'-monophosphate phosphohydrolase (rxn00913), EC 3.1.3.5
   H2O + GMP => Phosphate + H+ + Guanosine  (cytosol)
   Genes: peg.2113 or peg.522

13. guanosine:orthophosphate ribosyltransferase (rxn01548), EC 2.4.2.1
   Phosphate + H+ + Guanosine <=> Guanine + Ribose 1-phosphate  (cytosol)
   Genes: peg.2212

14. Guanine aminohydrolase (rxn01225), EC 3.5.4.3
   H2O + H+ + Guanine => NH3 + XAN  (cytosol)
   Genes: peg.452

15. Xanthosine:orthophosphate ribosyltransferase (rxn01649), EC 2.4.2.1
   Phosphate + H+ + Xanthosine <=> XAN + Ribose 1-phosphate  (cytosol)
   Genes: peg.2212

16. XMP:pyrophosphate phosphoribosyltransferase (rxn01544), EC 2.4.2.8
   PRPP + XAN => PPi + XMP  (cytosol)
   Genes: peg.1038 or peg.3328

17. Xanthosine 5'-phosphate phosphohydrolase (rxn01961), EC 3.1.3.5
   H2O + XMP => Phosphate + H+ + Xanthosine  (cytosol)
   Genes: peg.2113 or peg.522

18. Adenosine:orthophosphate ribosyltransferase (rxn01138), EC 2.4.2.1
   Phosphate + H+ + Adenosine <=> Adenine + Ribose 1-phosphate  (cytosol)
   Genes: peg.2212

19. AMP:pyrophosphate phosphoribosyltransferase (rxn00139), EC 2.4.2.7
   PRPP + Adenine => PPi + AMP  (cytosol)
   Genes: peg.2421

20. GMP:pyrophosphate phosphoribosyltransferase (rxn00915), EC 2.4.2.7
   PRPP + Guanine => PPi + GMP  (cytosol)
   Genes: peg.3328

21. NADH:guanosine-5'-phosphate oxidoreductase(deaminating) (rxn00837), EC 1.7.1.7
   NADPH + 2 H+ + GMP => NADP + NH3 + IMP  (cytosol)
   Genes: peg.3588

22. Inosine 5'-monophosphate phosphohydrolase (rxn00831), EC 3.1.3.5
   H2O + IMP => Phosphate + H+ + Inosine  (cytosol)
   Genes: peg.2113 or peg.522

23. Adenosine 5'-monophosphate phosphohydrolase (rxn00132), EC 3.1.3.5
   H2O + AMP => Phosphate + H+ + Adenosine  (cytosol)
   Genes: peg.2113 or peg.522

24. Adenosine aminohydrolase (rxn01137), EC 3.5.4.4
   H2O + H+ + Adenosine => NH3 + Inosine  (cytosol)
   Genes: peg.3135

25. ATP:AMP phosphotransferase (rxn00097), EC 2.7.4.3
   ATP + AMP <=> 2 ADP  (cytosol)
   Genes: peg.3240

Genes: peg.3705, peg.2212, peg.2835, peg.2113, peg.522, peg.1975, peg.452, peg.3240, peg.3135, peg.2836, peg.3784, peg.3588, peg.3328, peg.1038, peg.2421